Cardiolipin Biosynthesis CL(i-12:0/14:0/a-17:0/a-25:0) (SMP0231103)

Organism: Homo sapiens
Category: Metabolite Pathway / Metabolic

Reactions among these elements:
1. Dihydroxyacetone phosphate + NADH => Glycerol 3-phosphate + NAD; catalysed by Glycerol-3-phosphate dehydrogenase [NAD(+)], cytoplasmic (GPD1)
2. Isododecanoyl-CoA + Glycerol 3-phosphate => Coenzyme A + LysoPA(i-12:0/0:0); catalysed by Glycerol-3-phosphate acyltransferase (GPAM)

Proteins:
Glycerol-3-phosphate dehydrogenase [NAD(+)], cytoplasmic (GPD1, P21695); 1-Acyl-sn-glycerol-3-phosphate acyltransferase epsilon (AGPAT5, Q9NUQ2); Phosphatidate cytidylyltransferase 2 (CDS2, O95674); CDP-diacylglycerol--glycerol-3-phosphate 3-phosphatidyltransferase, mitochondrial (PGS1, Q32NB8); Phosphatidylglycerophosphatase and protein-tyrosine phosphatase 1 (PTPMT1, Q8WUK0); Cardiolipin synthase (CRLS1, Q9UJA2); Glycerol-3-phosphate acyltransferase

Genes in the diagram:
GPAM

Metabolites:
CDP-DG(a-17:0/a-25:0); Coenzyme A; Cytidine monophosphate; Cytidine triphosphate; Dihydroxyacetone phosphate; Glycerol 3-phosphate; Hydrogen Ion; Isododecanoyl-CoA; LysoPA(i-12:0/0:0); NAD; NADH; PG(16:0/16:0); Phosphate; Pyrophosphate; Tetradecanoyl-CoA ; Water

Description:
Cardiolipin (CL) is an important component of the inner mitochondrial membrane where it constitutes about 20% of the total lipid composition. It is essential for the optimal function of numerous enzymes that are involved in mitochondrial energy metabolism (Wikipedia). Cardiolipin biosynthesis occurs mainly in the mitochondria, but there also exists an alternative synthesis route for CDP-diacylglycerol that takes place in the endoplasmic reticulum. This second route may supplement this pathway. All membrane-localized enzymes are coloured dark green in the image. First, dihydroxyacetone phosphate (or glycerone phosphate) from glycolysis is used by the cytosolic enzyme glycerol-3-phosphate dehydrogenase [NAD(+)] to synthesize sn-glycerol 3-phosphate. Second, the mitochondrial outer membrane enzyme glycerol-3-phosphate acyltransferase esterifies an acyl-group to the sn-1 position of sn-glycerol 3-phosphate to form 1-acyl-sn-glycerol 3-phosphate (lysophosphatidic acid or LPA). Third, the enzyme 1-acyl-sn-glycerol-3-phosphate acyltransferase converts LPA into phosphatidic acid (PA or 1,2-diacyl-sn-glycerol 3-phosphate) by esterifying an acyl-group to the sn-2 position of the glycerol backbone. PA is then transferred to the inner mitochondrial membrane to continue cardiolipin synthesis. Fourth, magnesium-dependent phosphatidate cytidylyltransferase catalyzes the conversion of PA into CDP-diacylglycerol. Fifth, CDP-diacylglycerol--glycerol-3-phosphate 3-phosphatidyltransferase synthesizes phosphatidylglycerophosphate (PGP). Sixth, phosphatidylglycerophosphatase and protein-tyrosine phosphatase dephosphorylates PGP to form phosphatidylglycerol (PG). Last, cardiolipin synthase catalyzes the synthesis of cardiolipin by transferring a phosphatidyl group from a second CDP-diacylglycerol to PG. It requires a divalent metal cation cofactor.

References:
PMID 16678169, PMID 21173190, PMID 22409430, PMID 16460752, PMID 24549054, PMID 7772607, PMID 14702039, PMID 17974005